Pyrimidine metabolism - Pseudomonas putida GB-1
KEGG pathway ppg00240
Organism: Pseudomonas putida GB-1 (Prokaryotes > Bacteria > other Gammaproteobacteria > Pseudomonas)
Genes are placed on KEGG's reference pathway by orthology. The organism may not use every step.
Class: Metabolism > Nucleotide metabolism

Pyrimidine degradation, uracil => beta-alanine, thymine => 3-aminoisobutanoate (module M00046, complete in this genome):
1) Uracil <=> 5,6-Dihydrouracil. 5,6-Dihydrouracil + NAD+ <=> Uracil + NADH + H+ (R00977, EC 1.3.1.1). Catalysed by dihydropyrimidine dehydrogenase (NAD+) subunit PreT: PputGB1_3639; dihydropyrimidine dehydrogenase (NAD+) subunit PreA: PputGB1_3640.
2) 5,6-Dihydrouracil <=> 3-Ureidopropionate. 5,6-Dihydrouracil + H2O <=> 3-Ureidopropionate (R02269, EC 3.5.2.2). Catalysed by dihydropyrimidinase: PputGB1_3638.
3) 3-Ureidopropionate => beta-Alanine. 3-Ureidopropionate + H2O <=> beta-Alanine + CO2 + Ammonia (R00905, EC 3.5.1.6). Catalysed by beta-ureidopropionase / N-carbamoyl-L-amino-acid hydrolase: PputGB1_0660, PputGB1_1768, PputGB1_2034, PputGB1_2575, PputGB1_3636.
4) New starting compound: Thymine <=> (R)-5,6-Dihydrothymine. (R)-5,6-Dihydrothymine + NAD+ <=> Thymine + NADH + H+ (R11026, EC 1.3.1.1). Catalysed by dihydropyrimidine dehydrogenase (NAD+) subunit PreT: PputGB1_3639; dihydropyrimidine dehydrogenase (NAD+) subunit PreA: PputGB1_3640.
5) (R)-5,6-Dihydrothymine <=> (R)-3-Ureidoisobutyrate. (R)-5,6-Dihydrothymine + H2O <=> (R)-3-Ureidoisobutyrate (R03055, EC 3.5.2.2). Catalysed by dihydropyrimidinase: PputGB1_3638.
6) (R)-3-Ureidoisobutyrate => (R)-3-Amino-2-methylpropanoate. (R)-3-Ureidoisobutyrate + H2O <=> (R)-3-Amino-2-methylpropanoate + CO2 + Ammonia (R04666, EC 3.5.1.6). Catalysed by beta-ureidopropionase / N-carbamoyl-L-amino-acid hydrolase: PputGB1_0660, PputGB1_1768, PputGB1_2034, PputGB1_2575, PputGB1_3636.

Pyrimidine deoxyribonucleotide biosynthesis, UDP => dTTP (module M00938, complete in this genome):
1) UDP => dUDP. dUDP + Thioredoxin disulfide + H2O <=> Thioredoxin + UDP (R02018, EC 1.17.4.1). Catalysed by ribonucleoside-diphosphate reductase alpha chain: PputGB1_4236; ribonucleoside-diphosphate reductase beta chain: PputGB1_4238.
2) dUDP <=> dUTP. ATP + dUDP <=> ADP + dUTP (R02331, EC 2.7.4.6). Catalysed by nucleoside-diphosphate kinase: PputGB1_0892.
3) dUTP => dUMP. dUTP + H2O <=> dUMP + Diphosphate (R02100, EC 3.6.1.23). Catalysed by dUTP diphosphatase: PputGB1_5337.
4) dUMP => dTMP. dUMP + 5,10-Methylenetetrahydrofolate <=> Dihydrofolate + dTMP (R02101, EC 2.1.1.45). Catalysed by thymidylate synthase: PputGB1_5194.
5) dTMP => dTDP. ATP + dTMP <=> ADP + dTDP (R02094, EC 2.7.4.9). Catalysed by dTMP kinase: PputGB1_1495.
6) dTDP <=> dTTP. ATP + dTDP <=> ADP + dTTP (R02093, EC 2.7.4.6). Catalysed by nucleoside-diphosphate kinase: PputGB1_0892.

Pyrimidine ribonucleotide biosynthesis, UMP => UDP/UTP,CDP/CTP (module M00052, complete in this genome):
1) UMP <=> UDP. ATP + UMP <=> ADP + UDP (R00158, EC 2.7.4.22). Catalysed by uridylate kinase: PputGB1_1148.
2) UDP <=> UTP. ATP + UDP <=> ADP + UTP (R00156, EC 2.7.4.6). Catalysed by nucleoside-diphosphate kinase: PputGB1_0892.
3) UTP => CTP. ATP + UTP + Ammonia <=> ADP + Orthophosphate + CTP (R00571, EC 6.3.4.2). Catalysed by CTP synthase: PputGB1_1164. Alternatively: ATP + UTP + L-Glutamine + H2O <=> ADP + Orthophosphate + CTP + L-Glutamate (R00573, EC 6.3.4.2). Catalysed by CTP synthase: PputGB1_1164.
4) CTP <=> CDP. ATP + CDP <=> ADP + CTP (R00570, EC 2.7.4.6). Catalysed by nucleoside-diphosphate kinase: PputGB1_0892.

Deoxyribonucleotide biosynthesis, ADP/GDP/CDP/UDP => dATP/dGTP/dCTP/dUTP (module M00053, complete in this genome):
1) ADP => dADP. dADP + Thioredoxin disulfide + H2O <=> Thioredoxin + ADP (R02017, EC 1.17.4.1). Catalysed by ribonucleoside-diphosphate reductase alpha chain: PputGB1_4236; ribonucleoside-diphosphate reductase beta chain: PputGB1_4238.
2) dADP => dATP. ATP + dADP <=> ADP + dATP (R01137, EC 2.7.4.6). Catalysed by nucleoside-diphosphate kinase: PputGB1_0892.
3) New starting compound: GDP => dGDP. dGDP + Thioredoxin disulfide + H2O <=> GDP + Thioredoxin (R02019, EC 1.17.4.1). Catalysed by ribonucleoside-diphosphate reductase alpha chain: PputGB1_4236; ribonucleoside-diphosphate reductase beta chain: PputGB1_4238.
4) dGDP => dGTP. ATP + dGDP <=> ADP + dGTP (R01857, EC 2.7.4.6). Catalysed by nucleoside-diphosphate kinase: PputGB1_0892.
5) New starting compound: CDP => dCDP. dCDP + Thioredoxin disulfide + H2O <=> Thioredoxin + CDP (R02024, EC 1.17.4.1). Catalysed by ribonucleoside-diphosphate reductase alpha chain: PputGB1_4236; ribonucleoside-diphosphate reductase beta chain: PputGB1_4238.
6) dCDP <=> dCTP. ATP + dCDP <=> ADP + dCTP (R02326, EC 2.7.4.6). Catalysed by nucleoside-diphosphate kinase: PputGB1_0892.
7) New starting compound: UDP => dUDP. Reaction R02018 (PputGB1_4236, PputGB1_4238), as in step 1 of module M00938.
8) dUDP <=> dUTP. Reaction R02331 (PputGB1_0892), as in step 2 of module M00938.

De novo pyrimidine biosynthesis, glutamine (+ PRPP) => UMP (module M00051, partly present):
1) L-Glutamine => Carbamoyl phosphate. 2 ATP + L-Glutamine + HCO3- + H2O <=> 2 ADP + Orthophosphate + L-Glutamate + Carbamoyl phosphate (R00575, EC 6.3.5.5). Catalysed by carbamoyl-phosphate synthase large subunit: PputGB1_4724; carbamoyl-phosphate synthase small subunit: PputGB1_4725.
2) Carbamoyl phosphate => N-Carbamoyl-L-aspartate. Carbamoyl phosphate + L-Aspartate <=> Orthophosphate + N-Carbamoyl-L-aspartate (R01397, EC 2.1.3.2). Catalysed by aspartate carbamoyltransferase catalytic subunit: PputGB1_5048.
3) N-Carbamoyl-L-aspartate <=> (S)-Dihydroorotate. (S)-Dihydroorotate + H2O <=> N-Carbamoyl-L-aspartate (R01993, EC 3.5.2.3). Catalysed by dihydroorotase: PputGB1_5049, PputGB1_1767, PputGB1_4326.
4) (S)-Dihydroorotate <=> Orotate. (S)-Dihydroorotate + Quinone <=> Orotate + Hydroquinone (R01868, EC 1.3.5.2). Catalysed by dihydroorotate dehydrogenase: PputGB1_1606. Alternatively: (S)-Dihydroorotate + NAD+ <=> Orotate + H+ + NADH (R01869, EC 1.3.1.14). Catalysed by dihydroorotate dehydrogenase electron transfer subunit: PputGB1_1770; dihydroorotate dehydrogenase (NAD+) catalytic subunit: PputGB1_1769.
5) Orotate + 5-Phospho-alpha-D-ribose 1-diphosphate <=> Orotidine 5'-phosphate. Orotidine 5'-phosphate + Diphosphate <=> Orotate + 5-Phospho-alpha-D-ribose 1-diphosphate (R01870, EC 2.4.2.10). Catalysed by orotate phosphoribosyltransferase: PputGB1_5340.
6) Orotidine 5'-phosphate => UMP. Orotidine 5'-phosphate <=> UMP + CO2 (R00965, EC 4.1.1.23). Catalysed by orotidine-5'-phosphate decarboxylase: PputGB1_1394.

Further reactions:
  Uracil => (Z)-3-Ureidoacrylate peracid. Uracil + Reduced FMN + Oxygen <=> (Z)-3-Ureidoacrylate peracid + FMN (R09936, EC 1.14.99.46). Catalysed by flavin reductase: PputGB1_2213.
  Uracil => UMP. UMP + Diphosphate <=> Uracil + 5-Phospho-alpha-D-ribose 1-diphosphate (R00966, EC 2.4.2.9). Catalysed by uracil phosphoribosyltransferase: PputGB1_0787; pyrimidine operon attenuation protein / uracil phosphoribosyltransferase: PputGB1_5047.
  UMP => Uridine. UMP + H2O <=> Uridine + Orthophosphate (R00963, EC 3.1.3.5). Catalysed by 5'-nucleotidase: PputGB1_2015; 5'/3'-nucleotidase: PputGB1_1174.
  UMP => Uracil. UMP + H2O <=> Uracil + D-Ribose 5-phosphate (R12955, EC 3.2.2.10). Catalysed by pyrimidine/purine-5'-nucleotide nucleosidase: PputGB1_2241.
  Uridine <=> Uracil. Uridine + Orthophosphate <=> Uracil + alpha-D-Ribose 1-phosphate (R01876, EC 2.4.2.2). Catalysed by purine/pyrimidine-nucleoside phosphorylase: PputGB1_3814.
  dUMP => dUDP. ATP + dUMP <=> ADP + dUDP (R02098, EC 2.7.4.9). Catalysed by dTMP kinase: PputGB1_1495.
  dUMP => Deoxyuridine. dUMP + H2O <=> Deoxyuridine + Orthophosphate (R02102, EC 3.1.3.5). Catalysed by 5'-nucleotidase: PputGB1_2015; 5'/3'-nucleotidase: PputGB1_1174.
  dTMP => Thymidine. dTMP + H2O <=> Thymidine + Orthophosphate (R01569, EC 3.1.3.5). Catalysed by 5'-nucleotidase: PputGB1_2015; 5'/3'-nucleotidase: PputGB1_1174.
  dTMP => Thymine. dTMP + H2O <=> Thymine + 2-Deoxy-D-ribose 1-phosphate (R12956, EC 3.2.2.10). Catalysed by pyrimidine/purine-5'-nucleotide nucleosidase: PputGB1_2241.
  Thymidine <=> Thymine + 2-Deoxy-D-ribose 1-phosphate. Thymidine + Orthophosphate <=> Thymine + 2-Deoxy-D-ribose 1-phosphate (R01570, EC 2.4.2.2). Catalysed by purine/pyrimidine-nucleoside phosphorylase: PputGB1_3814.
  dTTP => dTMP. dTTP + H2O <=> dTMP + Diphosphate (R11323, EC 3.6.1.9, 3.6.1.-). Catalysed by nucleoside triphosphate diphosphatase: PputGB1_1258; nucleoside triphosphate pyrophosphatase: PputGB1_0943.
  UTP => UMP. UTP + H2O <=> UMP + Diphosphate (R00662, EC 3.6.1.9, 3.6.1.-). Catalysed by nucleoside triphosphate diphosphatase: PputGB1_1258; nucleoside triphosphate pyrophosphatase: PputGB1_0943; UTP pyrophosphatase: PputGB1_5007.
  CTP => CMP. CTP + H2O <=> CMP + Diphosphate (R00515, EC 3.6.1.9, 3.6.1.-). Catalysed by nucleoside triphosphate diphosphatase: PputGB1_1258; nucleoside triphosphate pyrophosphatase: PputGB1_0943.
  CMP => Cytosine. CMP + H2O <=> Cytosine + D-Ribose 5-phosphate (R00510, EC 3.2.2.10). Catalysed by pyrimidine/purine-5'-nucleotide nucleosidase: PputGB1_2241.
  Cytosine => Uracil. Cytosine + H2O <=> Uracil + Ammonia (R00974, EC 3.5.4.1). Catalysed by cytosine/creatinine deaminase: PputGB1_2651.
  Cytosine <=> Cytidine. Cytidine + Orthophosphate <=> Cytosine + alpha-D-Ribose 1-phosphate (R02296, EC 2.4.2.2). Catalysed by purine/pyrimidine-nucleoside phosphorylase: PputGB1_3814.
  CMP => Cytidine. CMP + H2O <=> Cytidine + Orthophosphate (R00511, EC 3.1.3.5). Catalysed by 5'-nucleotidase: PputGB1_2015; 5'/3'-nucleotidase: PputGB1_1174.
  CMP <=> CDP. ATP + CMP <=> ADP + CDP (R00512, EC 2.7.4.25). Catalysed by CMP/dCMP kinase: PputGB1_1362.
  dCMP => Deoxycytidine. dCMP + H2O <=> Deoxycytidine + Orthophosphate (R01664, EC 3.1.3.5). Catalysed by 5'-nucleotidase: PputGB1_2015; 5'/3'-nucleotidase: PputGB1_1174.
  dCMP <=> dCDP. ATP + dCMP <=> ADP + dCDP (R01665, EC 2.7.4.25). Catalysed by CMP/dCMP kinase: PputGB1_1362.
  2'-Deoxy-5-hydroxymethylcytidine-5'-diphosphate => 2'-Deoxy-5-hydroxymethylcytidine-5'-triphosphate. 2'-Deoxy-5-hydroxymethylcytidine-5'-diphosphate + ATP <=> 2'-Deoxy-5-hydroxymethylcytidine-5'-triphosphate + ADP (R00139, EC 2.7.4.6). Catalysed by nucleoside-diphosphate kinase: PputGB1_0892.
  dCTP => dUTP. dCTP + H2O <=> dUTP + Ammonia (R02325, EC 3.5.4.13). Catalysed by dCTP deaminase: PputGB1_4312.
  5-Methylcytosine => Thymine. 5-Methylcytosine + H2O <=> Thymine + Ammonia (R01411, EC 3.5.4.1). Catalysed by cytosine/creatinine deaminase: PputGB1_2651.
  3'-UMP => Uridine. 3'-UMP + H2O <=> Uridine + Orthophosphate (R01877, EC 3.1.3.6). Catalysed by 5'/3'-nucleotidase: PputGB1_1174.
  3'-CMP => Cytidine. 3'-CMP + H2O <=> Cytidine + Orthophosphate (R02370, EC 3.1.3.6). Catalysed by 5'/3'-nucleotidase: PputGB1_1174.

Compounds on the reference map, across all species:
UDP; DNA; RNA; CMP; CTP; L-Glutamine; UTP; Urea; beta-Alanine; UMP; Uracil; CDP; 5-Phospho-alpha-D-ribose 1-diphosphate; Carbamoyl phosphate; Thymine; Thymidine; 3-Oxopropanoate; dCMP; Orotate; Uridine; (S)-Dihydroorotate; dTDP; dTMP; dUMP; Cytosine; Malonate; 5,6-Dihydrouracil; N-Carbamoyl-L-aspartate; dCTP; dTTP; dUTP; Cytidine; Deoxyuridine; 2-Deoxy-D-ribose 1-phosphate; dCDP; Barbiturate; Deoxycytidine; 3',5'-Cyclic CMP; 3-Hydroxypropanoate; Orotidine 5'-phosphate; Pseudouridine 5'-phosphate; (R)-3-Amino-2-methylpropanoate; dUDP; 3'-UMP; Carbamate; Pseudouridine; Methylmalonate; 2',3'-Cyclic CMP; 2',3'-Cyclic UMP; 5-Methylcytosine; 3-Ureidopropionate; 5-Hydroxymethyldeoxycytidylate; 5-Methylbarbiturate; 3'-CMP; P1,P4-Bis(5'-uridyl) tetraphosphate; 2'-Deoxy-5-hydroxymethylcytidine-5'-diphosphate; 2'-Deoxy-5-hydroxymethylcytidine-5'-triphosphate; 3-Oxo-3-ureidopropanoate; (Z)-3-Ureidoacrylate peracid; (Z)-3-Peroxyaminoacrylate; Aminoacrylate; Ureidoacrylate; 3-Oxo-3-ureidoisobutyrate; (R)-5,6-Dihydrothymine; (R)-3-Ureidoisobutyrate; 3',5'-Cyclic UMP

Modules complete in this genome:
  Pyrimidine degradation, uracil => beta-alanine, thymine => 3-aminoisobutanoate (M00046)
  Pyrimidine ribonucleotide biosynthesis, UMP => UDP/UTP,CDP/CTP (M00052)
  Deoxyribonucleotide biosynthesis, ADP/GDP/CDP/UDP => dATP/dGTP/dCTP/dUTP (M00053)
  Pyrimidine deoxyribonucleotide biosynthesis, UDP => dTTP (M00938)

Related pathways:
  Pentose phosphate pathway; Arginine biosynthesis; Alanine, aspartate and glutamate metabolism; Valine, leucine and isoleucine degradation; beta-Alanine metabolism
